One subsystem of Path2Models BMID000000140581, a genome-scale metabolic model of Rhodopseudomonas palustris (strain BisB18): 8 reactions and 21 genes.
The model assigns no subsystems; reactions are grouped by the KEGG pathway of their KEGG reaction, so a group may be only a fragment of its pathway. Arrows are two-way because the pipeline did not curate directions.

1. ATP:D-glucose 6-phosphotransferase, EC 2.7.1.1, 2.7.1.2
   H(+) + beta-D-glucose 6-phosphate(2-) + ADP <-> ATP + D-glucopyranose  (intracellular)
   Genes: RPC_4623

2. dTDP-6-deoxy-L-talose:NADP+ 4-oxidoreductase, EC 1.1.1.133, 1.1.1.134
   H(+) + dTDP-4-dehydro-6-deoxy-L-mannose(2-) + NADPH <-> NADP(+) + dTDP-6-deoxy-beta-L-mannose  (intracellular)
   Genes: RPC_4188 or MetaCyc_GH3E_4244_MONOMER

3. dTDP-4-dehydro-6-deoxy-D-glucose 3,5-epimerase, EC 5.1.3.13
   dTDP-4-dehydro-6-deoxy-L-mannose(2-) <-> dTDP-4-dehydro-6-deoxy-alpha-D-glucose  (intracellular)
   Genes: RPC_4207 or RPC_4220 or MetaCyc_GH3E_4263_MONOMER or MetaCyc_GH3E_4276_MONOMER

4. dTDPglucose 4,6-hydro-lyase, EC 4.2.1.46
   H2O + dTDP-4-dehydro-6-deoxy-alpha-D-glucose <-> dTDP-alpha-D-glucose  (intracellular)
   Genes: RPC_4166 or RPC_4187 or MetaCyc_GH3E_4243_MONOMER

5. dTTP:alpha-D-glucose-1-phosphate thymidylyltransferase, EC 2.7.7.24, 2.7.7.33
   H(+) + diphosphate(3-) + dTDP-alpha-D-glucose <-> H(+) + dTTP(3-) + alpha-D-glucose 1-phosphate(2-)  (intracellular)
   Genes: RPC_4186 or MetaCyc_GH3E_4242_MONOMER

6. alpha-D-Glucose 1-phosphate 1,6-phosphomutase, EC 5.4.2.2, 5.4.2.5
   beta-D-glucose 6-phosphate(2-) <-> alpha-D-glucose 1-phosphate(2-)  (intracellular)
   Genes: RPC_1233 or RPC_4239

7. 1D-myo-inositol-3-phosphate lyase (isomerizing), EC 5.5.1.4
   beta-D-glucose 6-phosphate(2-) <-> 1D-myo-inositol 3-phosphate(2-)  (intracellular)

8. 1D-myo-Inositol 3-phosphate phosphohydrolase, EC 3.1.3.25
   H2O + 1D-myo-inositol 3-phosphate(2-) <-> myo-inositol + phosphate  (intracellular)
   Genes: RPC_0779 or RPC_4707 or RPC_4776 or MetaCyc_GH3E_139_MONOMER or MetaCyc_GH3E_4778_MONOMER or MetaCyc_GH3E_789_MONOMER or MetaCyc_GH3E_4847_MONOMER

Genes: RPC_4623, RPC_0779, RPC_4707, RPC_4776, MetaCyc_GH3E_139_MONOMER, MetaCyc_GH3E_4778_MONOMER, MetaCyc_GH3E_789_MONOMER, MetaCyc_GH3E_4847_MONOMER, RPC_4188, MetaCyc_GH3E_4244_MONOMER, RPC_4207, RPC_4220, MetaCyc_GH3E_4263_MONOMER, MetaCyc_GH3E_4276_MONOMER, RPC_4166, RPC_4187, MetaCyc_GH3E_4243_MONOMER, RPC_4186, MetaCyc_GH3E_4242_MONOMER, RPC_1233, RPC_4239

Subsystem: Streptomycin biosynthesis